Pathway: One carbon pool by folate - Nocardiopsis sp. M1B1
KEGG pathway nocm00670
Organism: Nocardiopsis sp. M1B1
Derived from the reference map by orthology, which does not show that the pathway is active here.
Only part of this genome's gene assignments is listed here.
Class: Metabolism > Metabolism of cofactors and vitamins

Reactions:
  L-Methionine => S-Adenosyl-L-methionine. Orthophosphate + Diphosphate + S-Adenosyl-L-methionine <=> ATP + L-Methionine + H2O (R00177, EC 2.5.1.6). Catalysed by S-adenosylmethionine synthetase: metK (ACSTA4_20500).
  Tetrahydrofolate <=> 5,10-Methylenetetrahydrofolate. [Protein]-S8-aminomethyldihydrolipoyllysine + Tetrahydrofolate <=> Dihydrolipoylprotein + 5,10-Methylenetetrahydrofolate + Ammonia (R04125, EC 2.1.2.10). Catalysed by glycine cleavage system T protein (aminomethyltransferase): gcvT (ACSTA4_06030).
  5,10-Methenyltetrahydrofolate => Folinic acid. Folinic acid <=> 5,10-Methenyltetrahydrofolate + H2O (R02300, EC 2.1.2.10). Catalysed by glycine cleavage system T protein (aminomethyltransferase): gcvT.
  10-Formyltetrahydrofolate => Tetrahydrofolate. 10-Formyltetrahydrofolate + H2O <=> Formate + Tetrahydrofolate (R00944, EC 3.5.1.10). Catalysed by formyltetrahydrofolate deformylase: purU (ACSTA4_05925).
  L-Homocysteine => L-Methionine. S-Methyl-L-methionine + L-Homocysteine <=> 2 L-Methionine (R11063, EC 2.1.1.10). Catalysed by homocysteine S-methyltransferase: mmuM (ACSTA4_08660).

Other genes on the map:
  lpdA (ACSTA4_00940): dihydrolipoyl dehydrogenase [K00382; EC 1.8.1.4]
  lpdA (ACSTA4_08960): dihydrolipoyl dehydrogenase [K00382; EC 1.8.1.4]
